One subsystem of Generated by homology with MetaCyc database (JunGeng/Microbiota-D3), a genome-scale metabolic model of Ligilactobacillus salivarius UCC118: 4 reactions and 3 genes.

reaction | equation | compartment | EC | gene rule | PMID
serine hydroxymethyltransferase;5,10-methylenetetrahydrofolate:glycine hydroxymethyltransferase | L-serine + H4PteGlun ⇌ glycine + (-)CH2H4folate + H2O | system | 2.1.2.1 | YP_535771.1 | -
dTMP synthase;thymidylate synthase;5,10-methylenetetrahydrofolate:dUMP C-methyltransferase | dUMP + (-)CH2H4folate → DIHYDROFOLATE-GLU-N + dTMP | system | 2.1.1.45 | YP_535601.1 | -
NADP-dependent methylene tetrahydrofolate dehydrogenase;NADP+-dependent methylenetetrahydrofolate dehydrogenase;NADP-dependent methylenetetrahydrofolate dehydrogenase;5,10-methylenetetrahydrofolate:NADP+ oxidoreductase | (-)CH2H4folate + NADP+ ⇌ 5-10-METHENYL-THF-GLU-N + NADPH | system | 1.5.1.5 | YP_535425.1 | -
methenyl tetrahydrofolate cyclohydrolase;methenyltetrahydrofolate cyclohydrolase;5,10-methenyltetrahydrofolate 5-hydrolase (decyclizing);5,10-methenyl-tetrahydropteroyl-[gamma-Glu] 5-hydrolase (decyclizing) | 5-10-METHENYL-THF-GLU-N + H2O ⇌ FORMYL-THF-GLU-N + H+ | system | 3.5.4.9 | YP_535425.1 | -

Subsystem: N10-formyl-tetrahydrofolate biosynthesis